L-tryptophan degradation V (side chain pathway) in an organism or community that the file does not name
Subsystem of Rectum.out.p_ctg.gfa.seq.fa.len.circular.fa.143 (ParkinsonLab/ChickenGIT_modeling), a genome-scale metabolic model of an organism or community that the file does not name. It holds 46 reactions and 3 genes.

1. Ethanol:NAD+ oxidoreductase (rxn00543_c0), EC 1.1.1.1
   NAD + Ethanol <=> H+ + NADH + Acetaldehyde  (cytosol)
   Genes: Rectum_out_p_ctg_gfa_seq_fa_len_circular_1252380_1249810 or Rectum_out_p_ctg_gfa_seq_fa_len_circular_805811_803553

2. Acetaldehyde:NAD+ oxidoreductase (rxn00506_c0), EC 1.2.1.5
   H2O + NAD + Acetaldehyde => 2 H+ + NADH + Acetate  (cytosol)
   Genes: Rectum_out_p_ctg_gfa_seq_fa_len_circular_806225_804798

3. Acetaldehyde:NADP+ oxidoreductase (rxn00507_c0), EC 1.2.1.5
   H2O + Acetaldehyde + NADP => 2 H+ + Acetate + NADPH  (cytosol)
   Genes: Rectum_out_p_ctg_gfa_seq_fa_len_circular_806225_804798

4. 3-aminopropanal:NAD+ oxidoreductase (rxn00653_c0), EC 1.2.1.19, 1.5.1.35
   2 H+ + NADH + beta-Alanine <=> H2O + NAD + 3-Aminopropanal  (cytosol)
   Genes: Rectum_out_p_ctg_gfa_seq_fa_len_circular_806225_804798

5. Glycerol:NAD+ oxidoreductase (rxn00763_c0), EC 1.1.1.1
   NAD + Glycerol <=> H+ + NADH + D-Glyceraldehyde  (cytosol)
   Genes: Rectum_out_p_ctg_gfa_seq_fa_len_circular_1252380_1249810 or Rectum_out_p_ctg_gfa_seq_fa_len_circular_805811_803553

6. Retinol:NAD+ oxidoreductase (rxn01530_c0), EC 1.1.1.1
   NAD + Retinol <=> H+ + NADH + Retinal  (cytosol)
   Genes: Rectum_out_p_ctg_gfa_seq_fa_len_circular_1252380_1249810 or Rectum_out_p_ctg_gfa_seq_fa_len_circular_805811_803553

7. Propane-1,3-diol:NAD+ 1-oxidoreductase (rxn01710_c0), EC 1.1.1.1
   H+ + NADH + Propanal <=> NAD + Optal  (cytosol)
   Genes: Rectum_out_p_ctg_gfa_seq_fa_len_circular_1252380_1249810 or Rectum_out_p_ctg_gfa_seq_fa_len_circular_805811_803553

8. Phenylethylalcohol:NAD+ oxidoreductase (rxn01902_c0), EC 1.1.1.1
   NAD + 2-phenylethanol <=> H+ + NADH + alpha-Tolualdehyde  (cytosol)
   Genes: Rectum_out_p_ctg_gfa_seq_fa_len_circular_1252380_1249810 or Rectum_out_p_ctg_gfa_seq_fa_len_circular_805811_803553

9. Phenylacetaldehyde:NAD+ oxidoreductase (rxn01840_c0), EC 1.2.1.5
   H2O + NAD + alpha-Tolualdehyde <=> H+ + NADH + PACT  (cytosol)
   Genes: Rectum_out_p_ctg_gfa_seq_fa_len_circular_806225_804798

10. Aldehyde:NADP+ oxidoreductase (rxn01841_c0), EC 1.2.1.5
   H2O + NADP + alpha-Tolualdehyde <=> H+ + NADPH + PACT  (cytosol)
   Genes: Rectum_out_p_ctg_gfa_seq_fa_len_circular_806225_804798

11. 3,4-Dihydroxyphenylacetaldehyde:NAD+ oxidoreductase (rxn02364_c0), EC 1.2.1.5
   H2O + NAD + Protocatechuatealdehyde <=> 2 H+ + NADH + Homoprotocatechuate  (cytosol)
   Genes: Rectum_out_p_ctg_gfa_seq_fa_len_circular_806225_804798

12. 3,4-Dihydroxyphenylacetaldehyde:NADP+ oxidoreductase (rxn02365_c0), EC 1.2.1.5
   H2O + NADP + Protocatechuatealdehyde <=> 2 H+ + NADPH + Homoprotocatechuate  (cytosol)
   Genes: Rectum_out_p_ctg_gfa_seq_fa_len_circular_806225_804798

13. 4-Hydroxyphenylethanol:NAD+ oxidoreductase (rxn02996_c0), EC 1.1.1.1
   NAD + Tyrosol <=> H+ + NADH + 4-Hydroxyphenylacetaldehyde  (cytosol)
   Genes: Rectum_out_p_ctg_gfa_seq_fa_len_circular_1252380_1249810 or Rectum_out_p_ctg_gfa_seq_fa_len_circular_805811_803553

14. 4-Hydroxyphenylacetaldehyde:NAD+ oxidoreductase (rxn01943_c0), EC 1.2.1.53
   H2O + NAD + 4-Hydroxyphenylacetaldehyde <=> 2 H+ + NADH + 4-Hydroxyphenylacetate  (cytosol)
   Genes: Rectum_out_p_ctg_gfa_seq_fa_len_circular_806225_804798

15. 4-Hydroxyphenylacetaldehyde:NADP+ oxidoreductase (rxn01944_c0), EC 1.2.1.5
   H2O + NADP + 4-Hydroxyphenylacetaldehyde <=> 2 H+ + NADPH + 4-Hydroxyphenylacetate  (cytosol)
   Genes: Rectum_out_p_ctg_gfa_seq_fa_len_circular_806225_804798

16. rxn03282 (rxn03282_c0), EC 1.1.1.1
   NAD + 5beta-Cholestane-3alpha,7alpha,26-triol <=> H+ + NADH + 3alpha,7alpha-Dihydroxy-5beta-cholestan-26-al  (cytosol)
   Genes: Rectum_out_p_ctg_gfa_seq_fa_len_circular_1252380_1249810 or Rectum_out_p_ctg_gfa_seq_fa_len_circular_805811_803553

17. 3,4-Dihydroxyphenylethyleneglycol:NAD+ oxidoreductase (rxn03333_c0), EC 1.1.1.1
   NAD + 3,4-Dihydroxyphenylethyleneglycol <=> H+ + NADH + 3,4-Dihydroxymandelaldehyde  (cytosol)
   Genes: Rectum_out_p_ctg_gfa_seq_fa_len_circular_1252380_1249810 or Rectum_out_p_ctg_gfa_seq_fa_len_circular_805811_803553

18. 3,4-Dihydroxymandelaldehyde:NAD+ oxidoreductase (rxn03335_c0), EC 1.2.1.5
   H2O + NAD + 3,4-Dihydroxymandelaldehyde <=> 2 H+ + NADH + Dihydroxymandelic acid  (cytosol)
   Genes: Rectum_out_p_ctg_gfa_seq_fa_len_circular_806225_804798

19. 3,4-Dihydroxymandelaldehyde:NADP+ oxidoreductase (rxn03336_c0), EC 1.2.1.5
   H2O + NADP + 3,4-Dihydroxymandelaldehyde <=> 2 H+ + NADPH + Dihydroxymandelic acid  (cytosol)
   Genes: Rectum_out_p_ctg_gfa_seq_fa_len_circular_806225_804798

20. 3-Methoxy-4-hydroxyphenylacetaldehyde:NAD+ oxidoreductase (rxn03340_c0), EC 1.2.1.5
   H2O + NAD + 3-Methoxy-4-hydroxyphenylacetaldehyde <=> 2 H+ + NADH + Homovanillate  (cytosol)
   Genes: Rectum_out_p_ctg_gfa_seq_fa_len_circular_806225_804798

21. 3-Methoxy-4-hydroxyphenylacetaldehyde:NADP+ oxidoreductase (rxn03341_c0), EC 1.2.1.5
   H2O + NADP + 3-Methoxy-4-hydroxyphenylacetaldehyde <=> 2 H+ + NADPH + Homovanillate  (cytosol)
   Genes: Rectum_out_p_ctg_gfa_seq_fa_len_circular_806225_804798

22. 3-Methoxy-4-hydroxyphenylglycolaldehyde:NAD+ oxidoreductase (rxn03343_c0), EC 1.2.1.5
   H2O + NAD + 3-Methoxy-4-hydroxyphenylglycolaldehyde <=> 2 H+ + NADH + Vanillylmandelic acid  (cytosol)
   Genes: Rectum_out_p_ctg_gfa_seq_fa_len_circular_806225_804798

23. 3-Methoxy-4-hydroxyphenylglycolaldehyde:NADP+ oxidoreductase (rxn03344_c0), EC 1.2.1.5
   H2O + NADP + 3-Methoxy-4-hydroxyphenylglycolaldehyde <=> 2 H+ + NADPH + Vanillylmandelic acid  (cytosol)
   Genes: Rectum_out_p_ctg_gfa_seq_fa_len_circular_806225_804798

24. 3-Methylimidazole acetaldehyde:NAD+ oxidoreductase (rxn03400_c0), EC 1.2.1.5
   H2O + NAD + Methylimidazoleacetaldehyde <=> 2 H+ + NADH + Methylimidazoleacetate  (cytosol)
   Genes: Rectum_out_p_ctg_gfa_seq_fa_len_circular_806225_804798

25. 3-Methylbutanol:NAD(P) oxidoreductase (rxn03955_c0), EC 1.1.1.1
   NAD + Isoamyl alcohol <=> H+ + NADH + 3-Methylbutanal  (cytosol)
   Genes: Rectum_out_p_ctg_gfa_seq_fa_len_circular_1252380_1249810 or Rectum_out_p_ctg_gfa_seq_fa_len_circular_805811_803553

26. 1-hydroxymethylnaphthalene:NAD+ oxidoreductase (rxn04726_c0), EC 1.1.1.1
   NAD + 1-Naphthalenemethanol <=> H+ + NADH + 1-Naphthaldehyde  (cytosol)
   Genes: Rectum_out_p_ctg_gfa_seq_fa_len_circular_1252380_1249810 or Rectum_out_p_ctg_gfa_seq_fa_len_circular_805811_803553

27. (2-naphthyl)methanol:NAD+ oxidoreductase (rxn04736_c0), EC 1.1.1.1
   NAD + (2-Naphthyl)methanol <=> H+ + NADH + 2-Naphthaldehyde  (cytosol)
   Genes: Rectum_out_p_ctg_gfa_seq_fa_len_circular_1252380_1249810 or Rectum_out_p_ctg_gfa_seq_fa_len_circular_805811_803553

28. Chloral:NAD(P)+ oxidoreductase (rxn04907_c0), EC 1.2.1.5
   NAD + Chloral hydrate => 2 H+ + NADH + Trichloroacetate  (cytosol)
   Genes: Rectum_out_p_ctg_gfa_seq_fa_len_circular_806225_804798

29. Trichloroethanol:NAD+ oxidoreductase (rxn04908_c0), EC 1.1.1.1
   H+ + NADH + Chloral hydrate => H2O + NAD + Trichloroethanol  (cytosol)
   Genes: Rectum_out_p_ctg_gfa_seq_fa_len_circular_1252380_1249810 or Rectum_out_p_ctg_gfa_seq_fa_len_circular_805811_803553

30. aldehyde dehydrogenase [NAD(P)+] (rxn08111_c0), EC 1.2.1.5
   H2O + NAD + Butanal => 2 H+ + NADH + Butyrate  (cytosol)
   Genes: Rectum_out_p_ctg_gfa_seq_fa_len_circular_806225_804798

31. aldehyde dehydrogenase (indole-3-acetaldehyde, NADP), mitochondrial (rxn09882_c0), EC 1.2.1.5
   H2O + NADP + Indoleacetaldehyde <=> 2 H+ + NADPH + Indoleacetate  (cytosol)
   Genes: Rectum_out_p_ctg_gfa_seq_fa_len_circular_806225_804798

32. aldehyde dehydrogenase [NAD(P)+] (rxn09956_c0), EC 1.2.1.5
   H2O + NAD + Decanal <=> 2 H+ + NADH + Decanoate  (cytosol)
   Genes: Rectum_out_p_ctg_gfa_seq_fa_len_circular_806225_804798

33. aldehyde dehydrogenase [NAD(P)+] (rxn09958_c0), EC 1.2.1.5
   H2O + NAD + Dodecanal <=> 2 H+ + NADH + ddca  (cytosol)
   Genes: Rectum_out_p_ctg_gfa_seq_fa_len_circular_806225_804798

34. aldehyde dehydrogenase [NAD(P)+] (rxn09960_c0), EC 1.2.1.5
   H2O + NAD + tetradecanal <=> 2 H+ + NADH + Myristic acid  (cytosol)
   Genes: Rectum_out_p_ctg_gfa_seq_fa_len_circular_806225_804798

35. aldehyde dehydrogenase [NAD(P)+] (rxn09972_c0), EC 1.2.1.5
   H2O + NAD + pentanal <=> 2 H+ + NADH + Valerate  (cytosol)
   Genes: Rectum_out_p_ctg_gfa_seq_fa_len_circular_806225_804798

36. aldehyde dehydrogenase [NAD(P)+] (rxn09973_c0), EC 1.2.1.5
   H2O + NAD + hexanal <=> 2 H+ + NADH + Hexanoate  (cytosol)
   Genes: Rectum_out_p_ctg_gfa_seq_fa_len_circular_806225_804798

37. aldehyde dehydrogenase [NAD(P)+] (rxn09974_c0), EC 1.2.1.5
   H2O + NAD + Heptanal <=> 2 H+ + NADH + HPA  (cytosol)
   Genes: Rectum_out_p_ctg_gfa_seq_fa_len_circular_806225_804798

38. aldehyde dehydrogenase [NAD(P)+] (rxn09977_c0), EC 1.2.1.5
   H2O + NAD + nonanal <=> 2 H+ + NADH + Nonanoate  (cytosol)
   Genes: Rectum_out_p_ctg_gfa_seq_fa_len_circular_806225_804798

39. alcophosphamide:NAD+ oxidoreductase (rxn11809_c0), EC 1.1.1.1
   H+ + NADH + Aldophosphamide <=> NAD + Alcophosphamide  (cytosol)
   Genes: Rectum_out_p_ctg_gfa_seq_fa_len_circular_1252380_1249810 or Rectum_out_p_ctg_gfa_seq_fa_len_circular_805811_803553

40. carboxyphosphamide:NAD+ oxidoreductase (rxn11810_c0), EC 1.2.1.5
   H2O + NAD + Aldophosphamide <=> 2 H+ + NADH + Carboxyphosphamide  (cytosol)
   Genes: Rectum_out_p_ctg_gfa_seq_fa_len_circular_806225_804798

41. carboxyphosphamide:NADP+ oxidoreductase (rxn11811_c0), EC 1.2.1.5
   H2O + NADP + Aldophosphamide <=> 2 H+ + NADPH + Carboxyphosphamide  (cytosol)
   Genes: Rectum_out_p_ctg_gfa_seq_fa_len_circular_806225_804798

42. 2-phenyl-1,3-propanediol monocarbamate:NAD+ oxidoreductase (rxn11834_c0), EC 1.1.1.1
   NAD + 2-Phenyl-1,3-propanediol monocarbamate <=> H+ + NADH + 3-Carbamoyl-2-phenylpropionaldehyde  (cytosol)
   Genes: Rectum_out_p_ctg_gfa_seq_fa_len_circular_1252380_1249810 or Rectum_out_p_ctg_gfa_seq_fa_len_circular_805811_803553

43. 3-carbamoyl-2-phenylpropionaldehyde:NAD+ oxidoreductase (rxn11835_c0), EC 1.2.1.5
   H2O + NAD + 3-Carbamoyl-2-phenylpropionaldehyde <=> 2 H+ + NADH + 3-Carbamoyl-2-phenylpropionic acid  (cytosol)
   Genes: Rectum_out_p_ctg_gfa_seq_fa_len_circular_806225_804798

44. 4-hydroxy-5-phenyltetrahydro-1,3-oxazin-2-one:NAD+ oxidoreductase (rxn11838_c0), EC 1.1.1.1
   NAD + 4-Hydroxy-5-phenyltetrahydro-1,3-oxazin-2-one <=> H+ + NADH + 5-Phenyl-1,3-oxazinane-2,4-dione  (cytosol)
   Genes: Rectum_out_p_ctg_gfa_seq_fa_len_circular_1252380_1249810 or Rectum_out_p_ctg_gfa_seq_fa_len_circular_805811_803553

45. trans-3-Chloro-2-propene-1-ol:NAD+ oxidoreductase (rxn14054_c0), EC 1.1.1.1
   NAD + trans-3-Chloro-2-propene-1-ol <=> H+ + NADH + 3-Chloroallyl aldehyde  (cytosol)
   Genes: Rectum_out_p_ctg_gfa_seq_fa_len_circular_1252380_1249810 or Rectum_out_p_ctg_gfa_seq_fa_len_circular_805811_803553

46. cis-3-Chloro-2-propene-1-ol:NAD+ oxidoreductase (rxn14089_c0), EC 1.1.1.1
   NAD + cis-3-Chloro-2-propene-1-ol <=> H+ + NADH + cis-3-Chloroallyl aldehyde  (cytosol)
   Genes: Rectum_out_p_ctg_gfa_seq_fa_len_circular_1252380_1249810 or Rectum_out_p_ctg_gfa_seq_fa_len_circular_805811_803553